Listeria_grayi_DSM_20601 (opencobra/cobratoolbox), a genome-scale metabolic model of Listeria grayi DSM 20601: subsystems with one or two reactions

Benzoate degradation
- 2-Hydroxymuconate ⇌ 4-Oxalocrotonate in the cytosol. 4-oxalocrotonate tautomerase, encoded by 525367.9.peg.2153.

Tropane, piperidine and pyridine alkaloid biosynthesis
- L-allysine → H+ + H2O + 1-piperideine-6-carboxylate in the cytosol. 2-Aminoadipate 6-semialdehyde (EC 1.2.1.31, 1.4.1.18), no gene assigned.

Biotin metabolism
- Diphosphate + Biotinyl-5'-AMP → H+ + ATP + Biotin in the cytosol. biotin-[acetyl-CoA-carboxylase] ligase, irreversible, encoded by 525367.9.peg.1733.
- ATP + Holocarboxylase (biotin covalent bound to Lys residue of apoC) + Bicarbonate → H+ + phosphate + Carboxybiotin-carboxyl-carrier protein + ADP in the cytosol. biotin-carboxyl-carrier-protein:carbon-dioxide ligase (ADP-forming), encoded by 525367.9.peg.1733 and 525367.9.peg.546 and 525367.9.peg.547.

Aminobenzoate degradation
- H2O + Benzamide → Ammonium + benzoate in the cytosol. Acylamide aminohydrolase, encoded by 525367.9.peg.1183.

Nitrogen metabolism
- 2 H+ + Carbamate ⇌ CO2 + Ammonium in the cytosol. carbamate hydro-lyase, no gene assigned.

Oxidative phosphorylation
- 4 H+ [cytosol] + 0.5 O2 [cytosol] + Menaquinol 8 [cytosol] → H2O [cytosol] + 4 H+ [extracellular space] + Menaquinone 8 [cytosol]. Cytochrome oxidase, proton pump (Menaquinol), encoded by HMPREF0556_10284 and HMPREF0556_10283 and HMPREF0556_10282 and HMPREF0556_10281.
- H2O + Diphosphate → H+ + 2 phosphate in the cytosol. inorganic diphosphatase (EC 3.6.1.1), encoded by 525367.9.peg.2259 or 525367.9.peg.453.

tRNA Charging
- H+ + NADPH + L-Glutamyl-tRNA(Glu) → NADP+ + L-Glutamate 1-semialdehyde + tRNA (Glu) in the cytosol. glutamyl-tRNA reductase (EC 1.2.1.70), encoded by 525367.9.peg.328.
- ATP + L-glutamate(1-) + tRNA (Glu) → AMP + Diphosphate + L-Glutamyl-tRNA(Glu) in the cytosol. Glutamyl-tRNA synthetase (EC 6.1.1, 6.1.1.17, 6.1.1.24), encoded by 525367.9.peg.1015.

Miscellaneous
- H2O + CO2 ⇌ H+ + Bicarbonate in the cytosol. carboxylic acid dissociation, encoded by 525367.9.peg.1568.

Biosynthesis of siderophore group nonribosomal peptides
- H2O + Isochorismate → pyruvate + 2,3-Dihydro-2,3-dihydroxybenzoate in the cytosol. isochorismatase (EC 3.3.2.1), encoded by 525367.9.peg.1268 or 525367.9.peg.454.

Lipoate metabolism
- ATP + Lipoate ⇌ Diphosphate + lipoyl-AMP(1-) in the cytosol. RE1944 (EC 2.7.7.63, 6.3.1.20), encoded by 525367.9.peg.2151 or 525367.9.peg.767 or 525367.9.peg.943.

Others
- H2O + 5-Hydroxyisourate ⇌ CO2 + (R)-Allantoin in the cytosol. RE3351C, no gene assigned.
- H2O + Oxidized thioredoxin + Peptide-L-methionine ⇌ Reduced thioredoxin + Peptide-L-methionine (R)-S-oxide in the cytosol. Peptide-methionine thioredoxin-disulfide S-oxidoreductase, encoded by 525367.9.peg.1036.

Vitamin B12 metabolism
- 2 S-Adenosyl-L-methionine + Uroporphyrinogen III → H+ + 2 S-Adenosyl-L-homocysteine + dihydrosirohydrochlorin in the cytosol. uroporphyrinogen methyltransferase (EC 2.1.1.107), encoded by 525367.9.peg.1561.
- NAD+ + dihydrosirohydrochlorin → H+ + NADH + sirohydrochlorin in the cytosol. sirohydrochlorin dehydrogenase (NAD) (EC 1.3.1.76), encoded by 525367.9.peg.1561.

Sulfur metabolism
- H+ + NADPH + Oxidized thioredoxin ⇌ NADP+ + Reduced thioredoxin in the cytosol. Thioredoxin reductase (EC 1.8.1.9), encoded by 525367.9.peg.1684 or 525367.9.peg.2262 or 525367.9.peg.2362.